Histidine metabolism in Simiduia agarivorans SA1 = DSM 21679
Subsystem of KBase model GCF_000305785.2, a genome-scale metabolic model of Simiduia agarivorans SA1 = DSM 21679. It holds 15 reactions and 19 genes.
The model file names no subsystems; reactions are grouped by the subsystem or pathway that their identifiers have in BiGG, VMH, KEGG or MetaCyc, so a group may be only a fragment of its pathway.

- 2-Oxoglutarate + L-histidinol-phosphate <-> L-Glutamate + imidazole acetol-phosphate in the cytosol. 5-Amino-2-oxopentanoate:2-oxoglutarate aminotransferase (EC 2.6.1.9), encoded by M5M_RS16925.
- L-Glutamate + Formamide -> H2O + N-Formimino-L-glutamate in the cytosol. N-Formimino-L-glutamate formiminohydrolase (EC 3.5.3.8), encoded by M5M_RS03805.
- ATP + PRPP -> PPi + H+ + Phosphoribosyl-ATP in the cytosol. 1-(5-phospho-D-ribosyl)-ATP:diphosphate phospho-alpha-D-ribosyl-transferase (EC 2.4.2.17), encoded by M5M_RS17290 or M5M_RS15090.
- H2O + Phosphoribosyl-ATP -> PPi + 2 H+ + Phosphoribosyl-AMP in the cytosol. Phosphoribosyl-ATP pyrophosphohydrolase (EC 3.6.1.31), encoded by M5M_RS14360 and M5M_RS14355.
- H2O + Phosphoribosyl-AMP <-> phosphoribosylformiminoaicar-phosphate in the cytosol. 1-(5-phospho-D-ribosyl)-AMP 1,6-hydrolase (EC 3.5.4.19), encoded by M5M_RS14360 and M5M_RS14355.
- H+ + phosphoribosylformiminoaicar-phosphate <-> phosphoribulosylformimino-AICAR-phosphate in the cytosol. N-(5'-Phospho-D-ribosylformimino)-5-amino-1- (5''-phospho-D-ribosyl)-4-imidazolecarboxamide ketol-isomerase (EC 5.3.1.16), encoded by M5M_RS14010.
- L-Glutamine + phosphoribulosylformimino-AICAR-phosphate -> L-Glutamate + 2 H+ + D-erythro-imidazol-glycerol-phosphate + AICAR in the cytosol. Imidazole-glycerol-3-phosphate synthase (EC 2.4.2.-, 4.1.3.-, 4.3.2.10), encoded by M5M_RS14015 and M5M_RS14005.
- D-erythro-imidazol-glycerol-phosphate -> H2O + imidazole acetol-phosphate in the cytosol. D-erythro-1-(Imidazol-4-yl)glycerol 3-phosphate hydro-lyase (EC 4.2.1.19), encoded by M5M_RS14000.
- H2O + L-histidinol-phosphate -> Phosphate + L-Histidinol in the cytosol. L-Histidinol-phosphate phosphohydrolase (EC 3.1.3.15), encoded by M5M_RS12185.
- NAD + L-Histidinol <-> NADH + H+ + L-Histidinal in the cytosol. L-Histidinol:NAD+ oxidoreductase (EC 1.1.1.23), encoded by M5M_RS17295.
- H2O + NAD + L-Histidinal -> NADH + 2 H+ + L-Histidine in the cytosol. L-Histidinal:NAD+ oxidoreductase (EC 1.1.1.23), encoded by M5M_RS17295.
- L-Histidine -> NH3 + Urocanate in the cytosol. L-histidine ammonia-lyase (urocanate-forming) (EC 4.3.1.3), encoded by M5M_RS01540.
- H+ + 4-Imidazolone-5-propanoate <-> H2O + Urocanate in the cytosol. 4,5-Dihydro-4-oxo-5-imidazolepropanoate hydro-lyase (EC 4.2.1.49), encoded by M5M_RS01535.
- H2O + H+ + 4-Imidazolone-5-propanoate -> N-Formimino-L-glutamate in the cytosol. 4-imidazolone-5-propanoate amidohydrolase (EC 3.5.2.7), encoded by M5M_RS03800.
- H2O + NAD + Imidazole acetaldehyde -> NADH + 2 H+ + 4-Imidazoleacetate in the cytosol. Imidazole acetaldehyde:NAD+ oxidoreductase (EC 1.2.1.3), encoded by M5M_RS06470 and M5M_RS11285 and M5M_RS16610 and M5M_RS00880.